One subsystem of ecoli (jotech/gapseq), a genome-scale metabolic model of an organism or community that the file does not name: 7 reactions and 6 genes.

1. fumarate reductase, EC 1.3.5.1
   Fumarate + Menaquinol 8 => Succinate + Menaquinone 8  (cytosol)
   Genes: (NP_415251.1 or NP_417069.1 or NP_418577.1 or NP_418578.1) and NP_418575.1 and NP_418576.1

2. fumarate reductase complex (i.e. FRD, involved in anaerobic respiration, repressed in aerobic respiration), EC 1.3.5.1
   Succinate + Ubiquinone-8 => Fumarate + Ubiquinol-8  (cytosol)
   Genes: (NP_415251.1 or NP_417069.1 or NP_418577.1 or NP_418578.1) and NP_418575.1 and NP_418576.1

3. fumarate reductase, EC 1.3.5.1
   Fumarate + 2-Demethylmenaquinol 8 => Succinate + 2-Demethylmenaquinone 8  (cytosol)
   Genes: (NP_415251.1 or NP_417069.1 or NP_418577.1 or NP_418578.1) and NP_418575.1 and NP_418576.1

4. Succinic dehydrogenase, EC 1.3.5.1
   Succinate + Ubiquinone-6 => Fumarate + Ubiquinol-6  (cytosol)
   Genes: (NP_415251.1 or NP_417069.1 or NP_418577.1 or NP_418578.1) and NP_418575.1 and NP_418576.1

5. fumarate reductase, EC 1.3.5.1
   Fumarate + Menaquinol6 => Succinate + Menaquinone6  (cytosol)
   Genes: (NP_415251.1 or NP_417069.1 or NP_418577.1 or NP_418578.1) and NP_418575.1 and NP_418576.1

6. succinate dehydrogenase (menaquinol 7:0 proton), EC 1.3.5.1
   Fumarate [cytosol] + mql7 [extracellular space] <=> Succinate [cytosol] + Menaquinone 7 [extracellular space]
   Genes: (NP_415251.1 or NP_417069.1 or NP_418577.1 or NP_418578.1) and NP_418575.1 and NP_418576.1

7. succinate dehydrogenase (methylmenaquinol 7: 0proton), EC 1.3.5.1
   Fumarate [cytosol] + methymenaquinol 7 [extracellular space] => Succinate [cytosol] + methylmenaquinone 7 [extracellular space]
   Genes: (NP_415251.1 or NP_417069.1 or NP_418577.1 or NP_418578.1) and NP_418575.1 and NP_418576.1

Subsystem: hydrogen to fumarate electron transfer